Pathway: 2-Oxocarboxylic acid metabolism - Halorhabdus utahensis
KEGG pathway hut01210
Organism: Halorhabdus utahensis (Prokaryotes > Archaea > Methanobacteriota > Halorhabdus)
Genes are placed on KEGG's reference pathway by orthology. The organism may not use every step.
Only part of this genome's gene assignments is listed here.
Class: Pathway map

2-Oxocarboxylic acids, also called 2-oxo acids and alpha-keto acids, are the most elementary set of metabolites that includes pyruvate (2-oxopropanoate), 2-oxobutanoate, oxaloacetate (2-oxosuccinate) and 2-oxoglutarate. This diagram illustrates the architecture of chain extension and modification reaction modules for 2-oxocarboxylic acids. The chain extension module RM001 is a tricarboxylic pathway where acetyl-CoA derived carbon is used to extend the chain length by one. The chain modification modules RM002 (including RM032) and RM033, together with a reductive amination step (RC00006 or RC00036), generate basic and branched-chain amino acids, respectively. The modification module RM030 is used in the biosynthesis of glucosinolates, a class of plant secondary metabolites, for conversion to oxime followed by addition of thio-glucose moiety. Furthermore, the chain extension from 2-oxoadipate to 2-oxosuberate is followed by coenzyme B biosynthesis in methonogenic archaea.

Valine/isoleucine biosynthesis, pyruvate => valine / 2-oxobutanoate => isoleucine (module M00019, complete in this genome)
1. Pyruvate => (S)-2-Acetolactate. (S)-2-Acetolactate + CO2 <=> 2 Pyruvate (R00226, EC 2.2.1.6). Catalysed by acetolactate synthase I/II/III large subunit: Huta_0639; acetolactate synthase I/III small subunit: Huta_0640.
2. (S)-2-Acetolactate <=> 3-Hydroxy-3-methyl-2-oxobutanoic acid (R05071, EC 1.1.1.86). Catalysed by ketol-acid reductoisomerase: Huta_0641.
3. 3-Hydroxy-3-methyl-2-oxobutanoic acid => (R)-2,3-Dihydroxy-3-methylbutanoate. (R)-2,3-Dihydroxy-3-methylbutanoate + NADP+ <=> 3-Hydroxy-3-methyl-2-oxobutanoic acid + NADPH + H+ (R04440, EC 1.1.1.86). Catalysed by ketol-acid reductoisomerase: Huta_0641.
- Alternative to steps 2-3: (S)-2-Acetolactate => (R)-2,3-Dihydroxy-3-methylbutanoate. (R)-2,3-Dihydroxy-3-methylbutanoate + NADP+ <=> (S)-2-Acetolactate + NADPH + H+ (R04439, EC 1.1.1.86). Catalysed by ketol-acid reductoisomerase: Huta_0641.
4. (R)-2,3-Dihydroxy-3-methylbutanoate => 3-Methyl-2-oxobutanoic acid. (R)-2,3-Dihydroxy-3-methylbutanoate <=> 3-Methyl-2-oxobutanoic acid + H2O (R04441, EC 4.2.1.9). Catalysed by dihydroxy-acid dehydratase: Huta_0746.
5. 3-Methyl-2-oxobutanoic acid <=> L-Valine. L-Valine + 2-Oxoglutarate <=> 3-Methyl-2-oxobutanoic acid + L-Glutamate (R01214, EC 2.6.1.42). Catalysed by branched-chain amino acid aminotransferase: Huta_2019.
6. New starting compound: 2-Oxobutanoate => (S)-2-Aceto-2-hydroxybutanoate. Pyruvate + 2-Oxobutanoate <=> (S)-2-Aceto-2-hydroxybutanoate + CO2 (R08648, EC 2.2.1.6). Catalysed by acetolactate synthase I/II/III large subunit: Huta_0639; acetolactate synthase I/III small subunit: Huta_0640.
7. (S)-2-Aceto-2-hydroxybutanoate <=> (R)-3-Hydroxy-3-methyl-2-oxopentanoate (R05069, EC 1.1.1.86). Catalysed by ketol-acid reductoisomerase: Huta_0641.
8. (R)-3-Hydroxy-3-methyl-2-oxopentanoate => (R)-2,3-Dihydroxy-3-methylpentanoate. (R)-2,3-Dihydroxy-3-methylpentanoate + NADP+ <=> (R)-3-Hydroxy-3-methyl-2-oxopentanoate + NADPH + H+ (R05068, EC 1.1.1.86). Catalysed by ketol-acid reductoisomerase: Huta_0641.
9. (R)-2,3-Dihydroxy-3-methylpentanoate => (S)-3-Methyl-2-oxopentanoic acid. (R)-2,3-Dihydroxy-3-methylpentanoate <=> (S)-3-Methyl-2-oxopentanoic acid + H2O (R05070, EC 4.2.1.9). Catalysed by dihydroxy-acid dehydratase: Huta_0746.
10. (S)-3-Methyl-2-oxopentanoic acid <=> L-Isoleucine. L-Isoleucine + 2-Oxoglutarate <=> (S)-3-Methyl-2-oxopentanoic acid + L-Glutamate (R02199, EC 2.6.1.42). Catalysed by branched-chain amino acid aminotransferase: Huta_2019.

Citrate cycle, first carbon oxidation, oxaloacetate => 2-oxoglutarate (module M00010, complete in this genome)
1. Oxaloacetate + Acetyl-CoA => Citrate. Citrate + CoA <=> Acetyl-CoA + H2O + Oxaloacetate (R00351, EC 2.3.3.1, 2.3.3.5). Catalysed by citrate synthase: Huta_1523, Huta_2539.
2. Citrate => Isocitrate. Citrate <=> cis-Aconitate + H2O (R01325, EC 4.2.1.3). Catalysed by aconitate hydratase: Huta_1803. Then: Isocitrate <=> cis-Aconitate + H2O (R01900, EC 4.2.1.3). Catalysed by aconitate hydratase: Huta_1803. Alternatively: Citrate <=> Isocitrate (R01324, EC 4.2.1.3). Catalysed by aconitate hydratase: Huta_1803.
3. Isocitrate => 2-Oxoglutarate. Isocitrate + NADP+ <=> Oxalosuccinate + NADPH + H+ (R01899, EC 1.1.1.42). Catalysed by isocitrate dehydrogenase: Huta_0281. Then: Oxalosuccinate <=> 2-Oxoglutarate + CO2 (R00268, EC 1.1.1.42). Catalysed by isocitrate dehydrogenase: Huta_0281. Alternatively: Isocitrate + NADP+ <=> 2-Oxoglutarate + CO2 + NADPH + H+ (R00267, EC 1.1.1.42). Catalysed by isocitrate dehydrogenase: Huta_0281.

Ornithine biosynthesis, mediated by LysW, glutamate => ornithine (module M00763, complete in this genome)
1. L-Glutamate => LysW-L-glutamate. L-Glutamate + alpha-Aminoadipate carrier protein LysW + ATP <=> LysW-L-glutamate + ADP + Orthophosphate (R10929, EC 6.3.2.60). Catalysed by glutamate---[amino group carrier protein] ligase: Huta_1502.
2. LysW-L-glutamate => LysW-L-glutamyl 5-phosphate. LysW-L-glutamate + ATP <=> LysW-L-glutamyl 5-phosphate + ADP (R10930, EC 2.7.2.19). Catalysed by [amino group carrier protein]-L-2-aminoadipate/L-glutamate 6-kinase: Huta_1500.
3. LysW-L-glutamyl 5-phosphate => LysW-L-glutamate 5-semialdehyde. LysW-L-glutamyl 5-phosphate + NADPH + H+ <=> LysW-L-glutamate 5-semialdehyde + NADP+ + Orthophosphate (R10931, EC 1.2.1.106). Catalysed by [amino group carrier protein]-6-phospho-L-2-aminoadipate/5-phospho-L-glutamate reductase: Huta_1501.
4. LysW-L-glutamate 5-semialdehyde => LysW-L-ornithine. LysW-L-glutamate 5-semialdehyde + L-Glutamate <=> LysW-L-ornithine + 2-Oxoglutarate (R10932, EC 2.6.1.-). Catalysed by [amino-group carrier protein]-gamma-(L-lysyl/L-ornithyl)-L-glutamate aminotransferase: Huta_1499.
5. LysW-L-ornithine => L-Ornithine. LysW-L-ornithine + H2O <=> L-Ornithine + alpha-Aminoadipate carrier protein LysW (R10933, EC 3.5.1.132). Catalysed by [amino group carrier protein]-lysine/ornithine hydrolase: Huta_1498.

Isoleucine biosynthesis, pyruvate => 2-oxobutanoate (module M00535, complete in this genome)
1. Pyruvate => (R)-2-Methylmalate. Acetyl-CoA + Pyruvate + H2O <=> (R)-2-Methylmalate + CoA (R07399, EC 2.3.3.21). Catalysed by (R)-citramalate synthase: Huta_2428.
2. (R)-2-Methylmalate => 2-Methylmaleate. (R)-2-Methylmalate <=> 2-Methylmaleate + H2O (R03896, EC 4.2.1.35). Catalysed by 3-isopropylmalate/(R)-2-methylmalate dehydratase large subunit: Huta_0642; 3-isopropylmalate/(R)-2-methylmalate dehydratase small subunit: Huta_0643.
3. 2-Methylmaleate => D-erythro-3-Methylmalate. 2-Methylmaleate + H2O <=> D-erythro-3-Methylmalate (R03898, EC 4.2.1.35). Catalysed by 3-isopropylmalate/(R)-2-methylmalate dehydratase large subunit: Huta_0642; 3-isopropylmalate/(R)-2-methylmalate dehydratase small subunit: Huta_0643.
4. D-erythro-3-Methylmalate => 2-Oxobutanoate. 2-Oxobutanoate + CO2 + NADH + H+ <=> D-erythro-3-Methylmalate + NAD+ (R00994, EC 1.1.1.85). Catalysed by 3-isopropylmalate dehydrogenase: Huta_0651.

Leucine biosynthesis, 2-oxoisovalerate => 2-oxoisocaproate (module M00432, complete in this genome)
1. 3-Methyl-2-oxobutanoic acid + Acetyl-CoA => alpha-Isopropylmalate. alpha-Isopropylmalate + CoA <=> Acetyl-CoA + 3-Methyl-2-oxobutanoic acid + H2O (R01213, EC 2.3.3.13). Catalysed by 2-isopropylmalate synthase: Huta_0638.
2. alpha-Isopropylmalate => (2R,3S)-3-Isopropylmalate. alpha-Isopropylmalate <=> 2-Isopropylmaleate + H2O (R03968, EC 4.2.1.33). Catalysed by 3-isopropylmalate/(R)-2-methylmalate dehydratase large subunit: Huta_0642; 3-isopropylmalate/(R)-2-methylmalate dehydratase small subunit: Huta_0643. Then: (2R,3S)-3-Isopropylmalate <=> 2-Isopropylmaleate + H2O (R04001, EC 4.2.1.33). Catalysed by 3-isopropylmalate/(R)-2-methylmalate dehydratase large subunit: Huta_0642; 3-isopropylmalate/(R)-2-methylmalate dehydratase small subunit: Huta_0643.
3. (2R,3S)-3-Isopropylmalate => 4-Methyl-2-oxopentanoate. (2R,3S)-3-Isopropylmalate + NAD+ <=> (2S)-2-Isopropyl-3-oxosuccinate + NADH + H+ (R04426, EC 1.1.1.85). Catalysed by 3-isopropylmalate dehydrogenase: Huta_0651. Then: 4-Methyl-2-oxopentanoate + CO2 <=> (2S)-2-Isopropyl-3-oxosuccinate (R01652). Non-enzymatic.

Lysine biosynthesis, mediated by LysW, 2-aminoadipate => lysine (module M00031, partly present)
1. L-2-Aminoadipate => LysW-gamma-L-alpha-aminoadipate. Reaction R09775.
2. LysW-gamma-L-alpha-aminoadipate => LysW-gamma-L-alpha-aminoadipyl 6-phosphate. LysW-gamma-L-alpha-aminoadipate + ATP <=> LysW-gamma-L-alpha-aminoadipyl 6-phosphate + ADP (R09776, EC 2.7.2.17). Catalysed by [amino group carrier protein]-L-2-aminoadipate/L-glutamate 6-kinase: Huta_1500.
3. LysW-gamma-L-alpha-aminoadipyl 6-phosphate => LysW-gamma-L-alpha-aminoadipate 6-semialdehyde. LysW-gamma-L-alpha-aminoadipyl 6-phosphate + NADPH + H+ <=> LysW-gamma-L-alpha-aminoadipate 6-semialdehyde + NADP+ + Orthophosphate (R09777, EC 1.2.1.103). Catalysed by [amino group carrier protein]-6-phospho-L-2-aminoadipate/5-phospho-L-glutamate reductase: Huta_1501.
4. LysW-gamma-L-alpha-aminoadipate 6-semialdehyde => LysW-gamma-L-lysine. LysW-gamma-L-alpha-aminoadipate 6-semialdehyde + L-Glutamate <=> LysW-gamma-L-lysine + 2-Oxoglutarate (R09778, EC 2.6.1.118). Catalysed by [amino-group carrier protein]-gamma-(L-lysyl/L-ornithyl)-L-glutamate aminotransferase: Huta_1499.
5. LysW-gamma-L-lysine => L-Lysine. LysW-gamma-L-lysine + H2O <=> L-Lysine + alpha-Aminoadipate carrier protein LysW (R09779, EC 3.5.1.130). Catalysed by [amino group carrier protein]-lysine/ornithine hydrolase: Huta_1498.

Further reactions
- L-Aspartate => 4-Phospho-L-aspartate. ATP + L-Aspartate <=> ADP + 4-Phospho-L-aspartate (R00480, EC 2.7.2.4). Catalysed by aspartate kinase: Huta_1243.
- 4-Phospho-L-aspartate => L-Aspartate 4-semialdehyde. L-Aspartate 4-semialdehyde + Orthophosphate + NADP+ <=> 4-Phospho-L-aspartate + NADPH + H+ (R02291, EC 1.2.1.11). Catalysed by aspartate-semialdehyde dehydrogenase: Huta_0768.
- Links 2-Oxoglutarate + L-Phenylalanine and L-Glutamate + Phenylpyruvate. L-Phenylalanine + 2-Oxoglutarate <=> Phenylpyruvate + L-Glutamate (R00694, EC 2.6.1.1). Catalysed by aspartate aminotransferase: Huta_2538.
- Links 2-Oxoglutarate + L-Tyrosine and L-Glutamate + 3-(4-Hydroxyphenyl)pyruvate. L-Tyrosine + 2-Oxoglutarate <=> 3-(4-Hydroxyphenyl)pyruvate + L-Glutamate (R00734, EC 2.6.1.1). Catalysed by aspartate aminotransferase: Huta_2538.
- 2-Oxoglutarate => Succinyl-CoA. 2 Reduced ferredoxin + Succinyl-CoA + CO2 + 2 H+ <=> 2 Oxidized ferredoxin + 2-Oxoglutarate + CoA (R01197, EC 1.2.7.11, 1.2.7.3). Catalysed by 2-oxoglutarate/2-oxoacid ferredoxin oxidoreductase subunit alpha: Huta_0897; 2-oxoglutarate/2-oxoacid ferredoxin oxidoreductase subunit beta: Huta_0898.
- 2-Oxoglutarate => Succinyl-CoA. 2-Oxoglutarate + CoA + NAD+ <=> Succinyl-CoA + CO2 + NADH + H+ (R08549, EC 1.2.1.105). Catalysed by dihydrolipoyl dehydrogenase: Huta_1805.
- 2-Oxoadipate => Glutaryl-CoA. 2-Oxoadipate + CoA + NAD+ <=> Glutaryl-CoA + CO2 + NADH + H+ (R01933, EC 1.2.1.-). Catalysed by dihydrolipoyl dehydrogenase: Huta_1805.
- Pyruvate => Acetyl-CoA. Pyruvate + CoA + NAD+ <=> Acetyl-CoA + CO2 + NADH + H+ (R00209, EC 1.2.1.104). Catalysed by dihydrolipoyl dehydrogenase: Huta_1805.
- Pyruvate => Acetyl-CoA. 2 Reduced ferredoxin + Acetyl-CoA + CO2 + 2 H+ <=> 2 Oxidized ferredoxin + Pyruvate + CoA (R01196, EC 1.2.7.1, 1.2.7.11). Catalysed by pyruvate ferredoxin oxidoreductase alpha subunit: Huta_1481, Huta_2848; pyruvate ferredoxin oxidoreductase beta subunit: Huta_1482, Huta_2847; pyruvate ferredoxin oxidoreductase delta subunit: Huta_1480; pyruvate ferredoxin oxidoreductase gamma subunit: Huta_1479; 2-oxoglutarate/2-oxoacid ferredoxin oxidoreductase subunit alpha: Huta_0897; 2-oxoglutarate/2-oxoacid ferredoxin oxidoreductase subunit beta: Huta_0898.
- 3-Methyl-2-oxobutanoic acid => 2-Methylpropanoyl-CoA. 3-Methyl-2-oxobutanoic acid + CoA + NAD+ <=> 2-Methylpropanoyl-CoA + CO2 + NADH + H+ (R01210, EC 1.2.1.25). Catalysed by dihydrolipoyl dehydrogenase: Huta_1805.
- 2-Oxobutanoate => Propanoyl-CoA. 2 Oxidized ferredoxin + 2-Oxobutanoate + CoA <=> 2 Reduced ferredoxin + Propanoyl-CoA + CO2 + 2 H+ (R01199, EC 1.2.7.1). Catalysed by pyruvate ferredoxin oxidoreductase alpha subunit: Huta_1481, Huta_2848; pyruvate ferredoxin oxidoreductase beta subunit: Huta_1482, Huta_2847; pyruvate ferredoxin oxidoreductase delta subunit: Huta_1480; pyruvate ferredoxin oxidoreductase gamma subunit: Huta_1479.
- 2-Oxobutanoate <=> (S)-2-Aminobutanoate. (S)-2-Aminobutanoate + 2-Oxoglutarate <=> 2-Oxobutanoate + L-Glutamate (R10991, EC 2.6.1.42). Catalysed by branched-chain amino acid aminotransferase: Huta_2019.
- (S)-3-Methyl-2-oxopentanoic acid => (S)-2-Methylbutanoyl-CoA. (S)-3-Methyl-2-oxopentanoic acid + CoA + NAD+ <=> (S)-2-Methylbutanoyl-CoA + CO2 + NADH + H+ (R03171, EC 1.2.1.25). Catalysed by dihydrolipoyl dehydrogenase: Huta_1805.
- Oxaloacetate <=> L-Aspartate. L-Aspartate + 2-Oxoglutarate <=> Oxaloacetate + L-Glutamate (R00355, EC 2.6.1.1). Catalysed by aspartate aminotransferase: Huta_2538.
- alpha-Isopropylmalate => (2R,3S)-3-Isopropylmalate. (2R,3S)-3-Isopropylmalate <=> alpha-Isopropylmalate (R10170, EC 4.2.1.33). Catalysed by 3-isopropylmalate/(R)-2-methylmalate dehydratase large subunit: Huta_0642; 3-isopropylmalate/(R)-2-methylmalate dehydratase small subunit: Huta_0643.
- (2R,3S)-3-Isopropylmalate => 4-Methyl-2-oxopentanoate. (2R,3S)-3-Isopropylmalate + NAD+ <=> 4-Methyl-2-oxopentanoate + CO2 + NADH + H+ (R10052, EC 1.1.1.85). Catalysed by 3-isopropylmalate dehydrogenase: Huta_0651.
- 4-Methyl-2-oxopentanoate <=> L-Leucine. L-Leucine + 2-Oxoglutarate <=> 4-Methyl-2-oxopentanoate + L-Glutamate (R01090, EC 2.6.1.42). Catalysed by branched-chain amino acid aminotransferase: Huta_2019.
- 4-Methyl-2-oxopentanoate => 3-Methylbutanoyl-CoA. 4-Methyl-2-oxopentanoate + CoA + NAD+ <=> 3-Methylbutanoyl-CoA + CO2 + NADH + H+ (R01651, EC 1.2.1.25). Catalysed by dihydrolipoyl dehydrogenase: Huta_1805.
- 2-(2'-Methylthio)ethylmalic acid <=> 3-(2'-Methylthio)ethylmalic acid (R08620, EC 4.2.1.170). Catalysed by 3-isopropylmalate/(R)-2-methylmalate dehydratase large subunit: Huta_0642.
- Links 2-Oxo-5-methylthiopentanoic acid and Homomethionine. 2-Oxo-5-methylthiopentanoic acid + L-Amino acid <=> Homomethionine + 2-Oxo acid (R08622, EC 2.6.1.-). Catalysed by branched-chain amino acid aminotransferase: Huta_2019.
- 2-(3'-Methylthio)propylmalic acid <=> 3-(3'-Methylthio)propylmalic acid (R08624, EC 4.2.1.170). Catalysed by 3-isopropylmalate/(R)-2-methylmalate dehydratase large subunit: Huta_0642.
- Links 2-Oxo-6-methylthiohexanoic acid and Dihomomethionine. 2-Oxo-6-methylthiohexanoic acid + L-Amino acid <=> Dihomomethionine + 2-Oxo acid (R08626, EC 2.6.1.-). Catalysed by branched-chain amino acid aminotransferase: Huta_2019.
- 2-(4'-Methylthio)butylmalic acid <=> 3-(4'-Methylthio)butylmalic acid (R08628, EC 4.2.1.170). Catalysed by 3-isopropylmalate/(R)-2-methylmalate dehydratase large subunit: Huta_0642.
- 2-(5'-Methylthio)pentylmalic acid <=> 3-(5'-Methylthio)pentylmalic acid (R08634, EC 4.2.1.170). Catalysed by 3-isopropylmalate/(R)-2-methylmalate dehydratase large subunit: Huta_0642.
- 2-(6'-Methylthio)hexylmalic acid <=> 3-(6'-Methylthio)hexylmalic acid (R08641, EC 4.2.1.170). Catalysed by 3-isopropylmalate/(R)-2-methylmalate dehydratase large subunit: Huta_0642.
- 2-(7'-Methylthio)heptylmalic acid <=> 3-(7'-Methylthio)heptylmalic acid (R08645, EC 4.2.1.170). Catalysed by 3-isopropylmalate/(R)-2-methylmalate dehydratase large subunit: Huta_0642.

Modules complete in this genome
- Valine/isoleucine biosynthesis, pyruvate => valine / 2-oxobutanoate => isoleucine (M00019)
- Citrate cycle, first carbon oxidation, oxaloacetate => 2-oxoglutarate (M00010)
- Ornithine biosynthesis, mediated by LysW, glutamate => ornithine (M00763)
- Isoleucine biosynthesis, pyruvate => 2-oxobutanoate (M00535)
- Leucine biosynthesis, 2-oxoisovalerate => 2-oxoisocaproate (M00432)
- Pyruvate oxidation, pyruvate => acetyl-CoA (M00307)

Related pathways
- Citrate cycle (TCA cycle); Arginine biosynthesis; Alanine, aspartate and glutamate metabolism; Glycine, serine and threonine metabolism; Cysteine and methionine metabolism; Valine, leucine and isoleucine biosynthesis; Lysine biosynthesis; Lysine degradation; Pyruvate metabolism; Propanoate metabolism; Methane metabolism
